One subsystem of Path2Models BMID000000140513, a genome-scale metabolic model of Sus scrofa: 56 reactions and 52 genes.
The model assigns no subsystems; reactions are grouped by the KEGG pathway of their KEGG reaction, so a group may be only a fragment of its pathway. Arrows are two-way because the pipeline did not curate directions.

- H(+) + L-glutamine zwitterion + ADP + phosphate ⇌ NH4(+) + ATP + L-glutamate in the intracellular. L-Glutamate:ammonia ligase (ADP-forming) (EC 6.3.1.2), encoded by GLUL or GLS2 or GLS2 or GLS.
- H2O + NAD(+) + L-glutamate ⇌ H(+) + NADH(2-) + NH4(+) + 2-oxoglutarate in the intracellular. L-glutamate:NAD+ oxidoreductase (deaminating) (EC 1.4.1.2, 1.4.1.3, 1.4.1.4), encoded by GLUD1.
- H2O + NADP(+) + L-glutamate ⇌ H(+) + NH4(+) + 2-oxoglutarate + NADPH in the intracellular. L-Glutamate:NADP+ oxidoreductase (deaminating) (EC 1.4.1.13, 1.4.1.2, 1.4.1.3, 1.4.1.4), encoded by GLUD1.
- L-ornithinium(1+) + 2-oxoglutarate ⇌ L-glutamic 5-semialdehyde zwitterion + L-glutamate in the intracellular. L-Ornithine:2-oxo-acid aminotransferase (EC 2.6.1.13), encoded by OAT.
- H2O + L-glutamic 5-semialdehyde zwitterion + NAD(+) ⇌ 2 H(+) + NADH(2-) + L-glutamate in the intracellular. L-Glutamate 5-semialdehyde:NAD+ oxidoreductase (EC 1.5.1.12), encoded by ALDH4A1.
- H2O + L-glutamine zwitterion ⇌ NH4(+) + L-glutamate in the intracellular. L-Glutamine amidohydrolase (EC 1.4.1.13, 1.4.7.1, 3.5.1.2, 3.5.1.38, 4.3.3.6, 6.3.5.4, 6.3.5.5), encoded by GLS2 or GLS2 or GLS or GLUL.
- 2 H2O + (S)-1-pyrroline-5-carboxylate + NAD(+) ⇌ H(+) + NADH(2-) + L-glutamate in the intracellular. (S)-1-pyrroline-5-carboxylate:NAD+ oxidoreductase (EC 1.5.1.-, 1.5.1.12), encoded by ALDH4A1.
- 2 H2O + (S)-1-pyrroline-5-carboxylate + NADP(+) ⇌ H(+) + NADPH + L-glutamate in the intracellular. (S)-1-pyrroline-5-carboxylate:NADP+ oxidoreductase (EC 1.5.1.12), encoded by ALDH4A1.
- H(+) + CoA + N-acetyl-L-glutamate(2-) ⇌ acetyl-CoA(4-) + L-glutamate in the intracellular. acetyl-CoA:L-glutamate N-acetyltransferase (EC 2.1.4.1, 2.3.1.1), encoded by NAGS.
- H(+) + N-acetylputrescinium + CoA ⇌ putrescine + acetyl-CoA(4-) in the intracellular. acetyl-CoA:putrescine N-acetyltransferase (EC 2.3.1.57), encoded by SAT2 or SAT1.
- H(+) + spermidine(3+) + 5'-S-methyl-5'-thioadenosine ⇌ putrescine + S-adenosylmethioninaminium in the intracellular. S-adenosylmethioninamine:putrescine 3-aminopropyltransferase (EC 2.5.1.16), encoded by SRM.
- H(+) + S-adenosyl-L-methionine ⇌ CO(2) + S-adenosylmethioninaminium in the intracellular. S-adenosyl-L-methionine carboxy-lyase [(5-deoxy-5-adenosyl)(3-aminopropyl)methylsulfonium-forming] (EC 4.1.1.50), encoded by AMD1.
- H(+) + 5'-S-methyl-5'-thioadenosine + spermine(4+) ⇌ spermidine(3+) + S-adenosylmethioninaminium in the intracellular. S-adenosylmethioninamine:spermidine 3-aminopropyltransferase (EC 2.5.1.16, 2.5.1.22), encoded by SMS or SRM.
- 3 H(+) + carbamoyl phosphate(2-) + 2 ADP + phosphate ⇌ CO(2) + NH4(+) + H2O + 2 ATP in the intracellular. Carbon-dioxide:ammonia ligase (ADP-forming,carbamate-phosphorylating) (EC 6.3.4.16), encoded by CPS1 or CPS1.
- CO(2) + succinate(2-) + trans-4-hydroxy-L-proline zwitterion ⇌ L-proline + 2-oxoglutarate + dioxygen in the intracellular. L-Proline,2-oxoglutarate:oxygen oxidoreductase (4-hydroxylating) (EC 1.14.11.-, 1.14.11.2, 1.14.11.29), encoded by P4HA1 or P4HA2 or P4HA3.
- 2-oxoglutarate + 4-hydroxy-L-glutamate(1-) ⇌ L-glutamate + D-4-hydroxy-2-oxoglutarate in the intracellular. L-erythro-4-hydroxyglutamate:2-oxoglutarate aminotransferase (EC 2.6.1.1, 2.6.1.23), encoded by GOT1 or GOT2.
- 4-hydroxy-L-glutamate(1-) + oxaloacetate ⇌ D-4-hydroxy-2-oxoglutarate + D-aspartate(1-) in the intracellular. D-Aspartate:2-oxoglutarate aminotransferase (EC 2.6.1.21), encoded by GOT1 or GOT2.
- ATP + L-glutamate ⇌ L-gamma-glutamyl phosphate(2-) + ADP in the intracellular. ATP:L-glutamate 5-phosphotransferase (EC 2.7.2.11), encoded by ALDH18A1.
- H(+) + L-gamma-glutamyl phosphate(2-) + NADPH ⇌ L-glutamic 5-semialdehyde zwitterion + NADP(+) + phosphate in the intracellular. L-glutamate-5-semialdehyde:NADP+ 5-oxidoreductase (phosphorylating) (EC 1.2.1.41), encoded by ALDH18A1.
- 2 H(+) + (S)-1-pyrroline-5-carboxylate + NADPH ⇌ L-proline + NADP(+) in the intracellular. L-Proline:NADP+ 5-oxidoreductase (EC 1.5.1.2), encoded by PYCR2.
- H(+) + H(+) + NADPH + 1-pyrroline-3-hydroxy-5-carboxylate ⇌ NADP(+) + trans-4-hydroxy-L-proline zwitterion in the intracellular. trans-4-Hydroxy-L-proline:NADP+ 5-oxidoreductase (EC 1.5.1.12, 1.5.1.2), encoded by PYCR2 or 100524089.
- H(+) + FADH2 + 1-pyrroline-3-hydroxy-5-carboxylate ⇌ trans-4-hydroxy-L-proline zwitterion + FAD in the intracellular. trans-4-Hydroxy-L-proline:(acceptor) oxidoreductase (EC 1.5.-.-, 1.5.1.12, 1.5.99.8), encoded by 100524089 or PYCR2.
- H(+) + H(+) + NADH(2-) + 1-pyrroline-3-hydroxy-5-carboxylate ⇌ NAD(+) + trans-4-hydroxy-L-proline zwitterion in the intracellular. trans-4-Hydroxy-L-proline:NAD+ 5-oxidoreductase (EC 1.5.1.12, 1.5.1.2), encoded by PYCR2 or 100524089.
- H(+) + H(+) + NADH(2-) + (S)-1-pyrroline-5-carboxylate ⇌ L-proline + NAD(+) in the intracellular. L-Proline:NAD+ 5-oxidoreductase (EC 1.5.1.2, 1.5.99.8), encoded by PYCR2.
- 2 H2O + NAD(+) + 1-pyrroline-3-hydroxy-5-carboxylate ⇌ H(+) + NADH(2-) + 4-hydroxy-L-glutamate(1-) in the intracellular. L-1-Pyrroline-3-hydroxy-5-carboxylate:NAD+ oxidoreductase (EC 1.5.1.-, 1.5.1.12), encoded by ALDH4A1.
- 2 H2O + NADP(+) + 1-pyrroline-3-hydroxy-5-carboxylate ⇌ H(+) + 4-hydroxy-L-glutamate(1-) + NADPH in the intracellular. L-1-Pyrroline-3-hydroxy-5-carboxylate:NADP+ oxidoreductase (EC 1.5.1.12), encoded by ALDH4A1.
- H2O + L-4-hydroxyglutamate semialdehyde + NAD(+) ⇌ 2 H(+) + NADH(2-) + 4-hydroxy-L-glutamate(1-) in the intracellular. L-erythro-4-Hydroxyglutamate:NAD+ oxidoreductase (EC 1.5.1.12, 1.5.99.8), encoded by ALDH4A1.
- H2O + 4-ammoniobutanal + NAD(+) ⇌ 2 H(+) + NADH(2-) + 4-aminobutanoate in the intracellular. 4-aminobutanal:NAD+ 1-oxidoreductase (EC 1.2.1.-, 1.2.1.19, 1.2.1.3), encoded by ALDH9A1 or ALDH1B1 or 100515532 or ALDH3A2 or ALDH2.
- L-ornithinium(1+) + 4-guanidinobutanoic acid zwitterion ⇌ 4-aminobutanoate + L-argininium(1+) in the intracellular. L-Arginine:4-aminobutanoate amidinotransferase (EC 2.1.4.1), encoded by GATM.
- H2O + 4-ammoniobutanal + NADP(+) ⇌ 2 H(+) + 4-aminobutanoate + NADPH in the intracellular. 4-Aminobutyraldehyde:NAD+ oxidoreductase (EC 1.2.1.3), encoded by ALDH9A1 or ALDH1B1 or 100515532 or ALDH3A2 or ALDH2.
- H2O + homocarnosine ⇌ L-histidine zwitterion + 4-aminobutanoate in the intracellular. alpha-Aminobutyryl histidine hydrolase (EC 3.4.13.18, 3.4.13.20, 3.4.13.3), encoded by CNDP2 or CNDP1.
- urea + 4-aminobutanoate ⇌ 4-guanidinobutanoic acid zwitterion + H2O in the intracellular. 4-Guanidinobutanoate amidinohydrolase (EC 3.5.3.7), encoded by GATM.
- L-argininium(1+) + fumarate(2-) ⇌ (N(omega)-L-arginino)succinate(1-) in the intracellular. 2-(Nomega-L-arginino)succinate arginine-lyase (fumarate-forming) (EC 4.3.2.1), encoded by ASL.
- H(+) + diphosphate(3-) + AMP + (N(omega)-L-arginino)succinate(1-) ⇌ L-citrulline zwitterion + ATP + L-aspartate(1-) in the intracellular. L-Citrulline:L-aspartate ligase (AMP-forming) (EC 6.3.4.5), encoded by ASS1.
- H(+) + L-citrulline zwitterion + phosphate ⇌ L-ornithinium(1+) + carbamoyl phosphate(2-) in the intracellular. Carbamoyl-phosphate:L-ornithine carbamoyltransferase (EC 2.1.3.3), encoded by OTC.
- L-ornithinium(1+) + guanidinoacetic acid zwitterion ⇌ glycine + L-argininium(1+) in the intracellular. L-Arginine:glycine amidinotransferase (EC 2.1.4.1), encoded by GATM.
- H2O + L-argininium(1+) ⇌ L-ornithinium(1+) + urea in the intracellular. L-Arginine amidinohydrolase (EC 3.5.3.1), encoded by ARG2 or ARG1.
- H2O + N(2)-acetyl-L-ornithine zwitterion ⇌ L-ornithinium(1+) + acetate in the intracellular. N2-Acetyl-L-ornithine amidohydrolase (EC 3.5.1.14, 3.5.1.16), encoded by ACY1.
- H(+) + L-ornithinium(1+) ⇌ putrescine + CO(2) in the intracellular. L-ornithine carboxy-lyase (putrescine-forming) (EC 4.1.1.17), encoded by LOC100520618 or ODC1.
- H(+) + L-argininium(1+) ⇌ CO(2) + agmatinium(2+) in the intracellular. L-arginine carboxy-lyase (agmatine-forming) (EC 4.1.1.19), encoded by AZIN2.
- H2O + agmatinium(2+) ⇌ urea + putrescine in the intracellular. Agmatine amidinohydrolase (EC 3.5.3.11), encoded by AGMAT.
- NH4(+) + hydrogen peroxide + 4-ammoniobutanal ⇌ putrescine + H2O + dioxygen in the intracellular. Putrescine:oxygen oxidoreductase (deaminating) (EC 1.4.3.10, 1.4.3.22, 1.4.3.6), encoded by AOC1.
- H(+) + hydrogen peroxide + 1-pyrroline-2-carboxylate ⇌ dioxygen + D-proline zwitterion in the intracellular. D-Proline:oxygen oxidoreductase (EC 1.4.3.3), encoded by DAO.
- H(+) + dioxygen + NADPH + L-argininium(1+) ⇌ H(+) + N(omega)-hydroxyarginine + H2O + NADP(+) in the intracellular. L-Arginine,NADPH:oxygen oxidoreductase (N-(omega)-hydroxyarginine-forming) (EC 1.14.13.165, 1.14.13.39), encoded by NOS1 or NOS2 or NOS3.
- H(+) + 2 H2O + 2 L-citrulline zwitterion + 2 nitric oxide + NADP(+) ⇌ 2 H(+) + 2 N(omega)-hydroxyarginine + 2 dioxygen + NADPH in the intracellular. N-(omega)-Hydroxyarginine,NADPH:oxygen oxidoreductase (nitric-oxide-forming) (EC 1.14.13.165, 1.14.13.39), encoded by NOS1 or NOS2 or NOS3.
- H(+) + NH4(+) + 4-acetamidobutanal + hydrogen peroxide ⇌ H(+) + N-acetylputrescinium + H2O + dioxygen in the intracellular. N-Acetylputrescine:oxygen oxidoreductase(deaminating)(flavin-containing) (EC 1.4.3.4), encoded by MAOA or MAOB.
- putrescine + acetate ⇌ N-acetylputrescinium + H2O in the intracellular. N-Acetylputrescine acetylhydrolase (EC 3.5.1.62), encoded by SAT2 or SAT1.
- 4 H2O + 2 L-citrulline zwitterion + 2 nitric oxide + 3 NADP(+) ⇌ H(+) + 4 dioxygen + 3 NADPH + 2 L-argininium(1+) in the intracellular. L-Arginine,NADPH:oxygen oxidoreductase (nitric-oxide-forming) (EC 1.14.13.165, 1.14.13.39), encoded by NOS1 or NOS2 or NOS3.
- H2O + L-argininium(1+) ⇌ NH4(+) + L-citrulline zwitterion in the intracellular. L-Arginine iminohydrolase (EC 3.5.3.15, 3.5.3.6), encoded by NOS1 or NOS2 or NOS3.
- H(+) + 4-hydroxy-1-pyrroline-2-carboxylate + hydrogen peroxide ⇌ cis-4-hydroxy-D-proline zwitterion + dioxygen in the intracellular. cis-4-Hydroxy-D-proline:oxygen oxidoreductase (deaminating) (EC 1.4.3.3), encoded by DAO.
- L-ornithinium(1+) + N-acetyl-L-glutamate(2-) ⇌ N(2)-acetyl-L-ornithine zwitterion + L-glutamate in the intracellular. N2-Acetyl-L-ornithine:L-glutamate N-acetyltransferase (EC 2.3.1.35), encoded by ACY1.
- 2 H(+) + NADH(2-) + 4-acetamidobutanoate ⇌ 4-acetamidobutanal + H2O + NAD(+) in the intracellular. N4-Acetylaminobutanal:NAD+ oxidoreductase (EC 1.2.1.3), encoded by ALDH9A1 or ALDH1B1 or 100515532 or ALDH3A2 or ALDH2.
- H2O + a peptide ⇌ L-proline + a peptide in the intracellular. R00135 (EC 3.4.11.5), encoded by LAP3.
- H(+) + AH2 + (S)-1-pyrroline-5-carboxylate ⇌ L-proline + an oxidized electron acceptor in the intracellular. L-proline:(acceptor) oxidoreductase (EC 1.5.99.8), encoded by PYCR2.
- H(+) + ADP + N-phosphocreatinate(2-) ⇌ ATP + creatine zwitterion in the intracellular. ATP:creatine N-phosphotransferase (EC 2.7.3.2), encoded by CKMT1A or CKB or CKM or CKMT2.
- H(+) + S-adenosyl-L-homocysteine + creatine zwitterion ⇌ S-adenosyl-L-methionine + guanidinoacetic acid zwitterion in the intracellular. S-Adenosyl-L-methionine:guanidinoacetate N-methyltransferase (EC 2.1.1.2), encoded by GAMT.

Genes: ASS1, ASL, GLUD1, GLUL, GLS2, GLS, CPS1, ALDH4A1, GAMT, GATM, SRM, AMD1, SMS, OTC, ARG2, ARG1, NAGS, ACY1, OAT, PYCR2, LAP3, P4HA1, P4HA2, P4HA3, DAO, 100524089, GOT1, GOT2, NOS1, NOS2, NOS3, CKMT1A, CKB, CKM, CKMT2, AZIN2, AGMAT, LOC100520618, ODC1, ALDH18A1, AOC1, ALDH9A1, ALDH1B1, 100515532, ALDH3A2, ALDH2, SAT2, SAT1, MAOA, MAOB, CNDP2, CNDP1

Subsystem: Arginine and proline metabolism